A KEGG organism pathway
Organism: Ehrlichia chaffeensis Jax (Prokaryotes > Bacteria > Alphaproteobacteria > Ehrlichia)
Genes are placed on KEGG's reference pathway by orthology. The organism may not use every step.
Only part of this genome's gene assignments is listed here.

[Reaction sequence 1]
1) Acetyl-[acyl-carrier protein] + Malonyl-[acyl-carrier protein] => Acetoacetyl-[acp]. Acetyl-[acyl-carrier protein] + Malonyl-[acyl-carrier protein] <=> Acetoacetyl-[acp] + CO2 + Acyl-carrier protein (R04355, EC 2.3.1.179). Catalysed by 3-oxoacyl-[acyl-carrier-protein] synthase II: fabF (ECHJAX_0269).
2) Acetoacetyl-[acp] => (3R)-3-Hydroxybutanoyl-[acyl-carrier protein]. (3R)-3-Hydroxybutanoyl-[acyl-carrier protein] + NADP+ <=> Acetoacetyl-[acp] + NADPH + H+ (R04533, EC 1.1.1.100). Catalysed by 3-oxoacyl-[acyl-carrier protein] reductase: fabG (ECHJAX_0464).
3) (3R)-3-Hydroxybutanoyl-[acyl-carrier protein] => But-2-enoyl-[acyl-carrier protein]. (3R)-3-Hydroxybutanoyl-[acyl-carrier protein] <=> But-2-enoyl-[acyl-carrier protein] + H2O (R04428, EC 4.2.1.59). Catalysed by 3-hydroxyacyl-[acyl-carrier-protein] dehydratase: fabZ (ECHJAX_0100).
4) But-2-enoyl-[acyl-carrier protein] => Butyryl-[acp]. Butyryl-[acp] + NAD+ <=> But-2-enoyl-[acyl-carrier protein] + NADH + H+ (R04429, EC 1.3.1.9). Catalysed by enoyl-[acyl-carrier protein] reductase I: fabI (ECHJAX_0332); enoyl-[acyl-carrier protein] reductase II: ECHJAX_0186. Alternatively: Butyryl-[acp] + NADP+ <=> But-2-enoyl-[acyl-carrier protein] + NADPH + H+ (R04430, EC 1.3.1.10). Catalysed by enoyl-[acyl-carrier protein] reductase I: fabI.
5) Butyryl-[acp] + Malonyl-[acyl-carrier protein] => 3-Oxohexanoyl-[acp]. Butyryl-[acp] + Malonyl-[acyl-carrier protein] <=> 3-Oxohexanoyl-[acp] + CO2 + Acyl-carrier protein (R04952, EC 2.3.1.179). Catalysed by 3-oxoacyl-[acyl-carrier-protein] synthase II: fabF.
6) 3-Oxohexanoyl-[acp] => (3R)-3-Hydroxyhexanoyl-[acyl-carrier protein]. (3R)-3-Hydroxyhexanoyl-[acyl-carrier protein] + NADP+ <=> 3-Oxohexanoyl-[acp] + NADPH + H+ (R04953, EC 1.1.1.100). Catalysed by 3-oxoacyl-[acyl-carrier protein] reductase: fabG.
7) (3R)-3-Hydroxyhexanoyl-[acyl-carrier protein] => trans-Hex-2-enoyl-[acp]. (3R)-3-Hydroxyhexanoyl-[acyl-carrier protein] <=> trans-Hex-2-enoyl-[acp] + H2O (R04954, EC 4.2.1.59). Catalysed by 3-hydroxyacyl-[acyl-carrier-protein] dehydratase: fabZ.
8) trans-Hex-2-enoyl-[acp] => Hexanoyl-[acp]. Hexanoyl-[acp] + NAD+ <=> trans-Hex-2-enoyl-[acp] + NADH + H+ (R04955, EC 1.3.1.9). Catalysed by enoyl-[acyl-carrier protein] reductase I: fabI; enoyl-[acyl-carrier protein] reductase II: ECHJAX_0186. Alternatively: Hexanoyl-[acp] + NADP+ <=> trans-Hex-2-enoyl-[acp] + NADPH + H+ (R04956, EC 1.3.1.10). Catalysed by enoyl-[acyl-carrier protein] reductase I: fabI.
9) Hexanoyl-[acp] + Malonyl-[acyl-carrier protein] => 3-Oxooctanoyl-[acp]. Hexanoyl-[acp] + Malonyl-[acyl-carrier protein] <=> 3-Oxooctanoyl-[acp] + CO2 + Acyl-carrier protein (R04957, EC 2.3.1.179). Catalysed by 3-oxoacyl-[acyl-carrier-protein] synthase II: fabF.
10) 3-Oxooctanoyl-[acp] => (3R)-3-Hydroxyoctanoyl-[acyl-carrier protein]. (3R)-3-Hydroxyoctanoyl-[acyl-carrier protein] + NADP+ <=> 3-Oxooctanoyl-[acp] + NADPH + H+ (R04536, EC 1.1.1.100). Catalysed by 3-oxoacyl-[acyl-carrier protein] reductase: fabG.
11) (3R)-3-Hydroxyoctanoyl-[acyl-carrier protein] => trans-Oct-2-enoyl-[acp]. (3R)-3-Hydroxyoctanoyl-[acyl-carrier protein] <=> trans-Oct-2-enoyl-[acp] + H2O (R04537, EC 4.2.1.59). Catalysed by 3-hydroxyacyl-[acyl-carrier-protein] dehydratase: fabZ.
12) trans-Oct-2-enoyl-[acp] => Octanoyl-[acp]. Octanoyl-[acp] + NAD+ <=> trans-Oct-2-enoyl-[acp] + NADH + H+ (R04958, EC 1.3.1.9). Catalysed by enoyl-[acyl-carrier protein] reductase I: fabI; enoyl-[acyl-carrier protein] reductase II: ECHJAX_0186. Alternatively: Octanoyl-[acp] + NADP+ <=> trans-Oct-2-enoyl-[acp] + NADPH + H+ (R04959, EC 1.3.1.10). Catalysed by enoyl-[acyl-carrier protein] reductase I: fabI.
13) Octanoyl-[acp] + Malonyl-[acyl-carrier protein] => 3-Oxodecanoyl-[acp]. Octanoyl-[acp] + Malonyl-[acyl-carrier protein] <=> 3-Oxodecanoyl-[acp] + CO2 + Acyl-carrier protein (R04960, EC 2.3.1.179). Catalysed by 3-oxoacyl-[acyl-carrier-protein] synthase II: fabF.
14) 3-Oxodecanoyl-[acp] => (3R)-3-Hydroxydecanoyl-[acyl-carrier protein]. (3R)-3-Hydroxydecanoyl-[acyl-carrier protein] + NADP+ <=> 3-Oxodecanoyl-[acp] + NADPH (R04534, EC 1.1.1.100). Catalysed by 3-oxoacyl-[acyl-carrier protein] reductase: fabG.
15) (3R)-3-Hydroxydecanoyl-[acyl-carrier protein] => trans-Dec-2-enoyl-[acp]. (3R)-3-Hydroxydecanoyl-[acyl-carrier protein] <=> trans-Dec-2-enoyl-[acp] + H2O (R04535, EC 4.2.1.59). Catalysed by 3-hydroxyacyl-[acyl-carrier-protein] dehydratase: fabZ.
16) trans-Dec-2-enoyl-[acp] => Decanoyl-[acp]. Decanoyl-[acp] + NAD+ <=> trans-Dec-2-enoyl-[acp] + NADH + H+ (R04961, EC 1.3.1.9). Catalysed by enoyl-[acyl-carrier protein] reductase I: fabI; enoyl-[acyl-carrier protein] reductase II: ECHJAX_0186. Alternatively: Decanoyl-[acp] + NADP+ <=> trans-Dec-2-enoyl-[acp] + NADPH + H+ (R04962, EC 1.3.1.10). Catalysed by enoyl-[acyl-carrier protein] reductase I: fabI.
17) Decanoyl-[acp] + Malonyl-[acyl-carrier protein] => 3-Oxododecanoyl-[acp]. Decanoyl-[acp] + Malonyl-[acyl-carrier protein] <=> 3-Oxododecanoyl-[acp] + CO2 + Acyl-carrier protein (R04963, EC 2.3.1.179). Catalysed by 3-oxoacyl-[acyl-carrier-protein] synthase II: fabF.
18) 3-Oxododecanoyl-[acp] => (3R)-3-Hydroxydodecanoyl-[acyl-carrier protein]. (3R)-3-Hydroxydodecanoyl-[acyl-carrier protein] + NADP+ <=> 3-Oxododecanoyl-[acp] + NADPH + H+ (R04964, EC 1.1.1.100). Catalysed by 3-oxoacyl-[acyl-carrier protein] reductase: fabG.
19) (3R)-3-Hydroxydodecanoyl-[acyl-carrier protein] => trans-Dodec-2-enoyl-[acp]. (3R)-3-Hydroxydodecanoyl-[acyl-carrier protein] <=> trans-Dodec-2-enoyl-[acp] + H2O (R04965, EC 4.2.1.59). Catalysed by 3-hydroxyacyl-[acyl-carrier-protein] dehydratase: fabZ.
20) trans-Dodec-2-enoyl-[acp] => Dodecanoyl-[acyl-carrier protein]. Dodecanoyl-[acyl-carrier protein] + NAD+ <=> trans-Dodec-2-enoyl-[acp] + NADH + H+ (R04724, EC 1.3.1.9). Catalysed by enoyl-[acyl-carrier protein] reductase I: fabI; enoyl-[acyl-carrier protein] reductase II: ECHJAX_0186. Alternatively: Dodecanoyl-[acyl-carrier protein] + NADP+ <=> trans-Dodec-2-enoyl-[acp] + NADPH + H+ (R04725, EC 1.3.1.10). Catalysed by enoyl-[acyl-carrier protein] reductase I: fabI.
21) Dodecanoyl-[acyl-carrier protein] + Malonyl-[acyl-carrier protein] => 3-Oxotetradecanoyl-[acp]. Dodecanoyl-[acyl-carrier protein] + Malonyl-[acyl-carrier protein] <=> 3-Oxotetradecanoyl-[acp] + CO2 + Acyl-carrier protein (R04726, EC 2.3.1.179). Catalysed by 3-oxoacyl-[acyl-carrier-protein] synthase II: fabF.
22) 3-Oxotetradecanoyl-[acp] => (3R)-3-Hydroxytetradecanoyl-[acyl-carrier protein]. (3R)-3-Hydroxytetradecanoyl-[acyl-carrier protein] + NADP+ <=> 3-Oxotetradecanoyl-[acp] + NADPH + H+ (R04566, EC 1.1.1.100). Catalysed by 3-oxoacyl-[acyl-carrier protein] reductase: fabG.
23) (3R)-3-Hydroxytetradecanoyl-[acyl-carrier protein] => trans-Tetradec-2-enoyl-[acp]. (3R)-3-Hydroxytetradecanoyl-[acyl-carrier protein] <=> trans-Tetradec-2-enoyl-[acp] + H2O (R04568, EC 4.2.1.59). Catalysed by 3-hydroxyacyl-[acyl-carrier-protein] dehydratase: fabZ.
24) trans-Tetradec-2-enoyl-[acp] => Tetradecanoyl-[acp]. Tetradecanoyl-[acp] + NAD+ <=> trans-Tetradec-2-enoyl-[acp] + NADH + H+ (R04966, EC 1.3.1.9). Catalysed by enoyl-[acyl-carrier protein] reductase I: fabI; enoyl-[acyl-carrier protein] reductase II: ECHJAX_0186. Alternatively: Tetradecanoyl-[acp] + NADP+ <=> trans-Tetradec-2-enoyl-[acp] + NADPH + H+ (R04967, EC 1.3.1.10). Catalysed by enoyl-[acyl-carrier protein] reductase I: fabI.
25) Tetradecanoyl-[acp] + Malonyl-[acyl-carrier protein] => 3-Oxohexadecanoyl-[acp]. Tetradecanoyl-[acp] + Malonyl-[acyl-carrier protein] <=> 3-Oxohexadecanoyl-[acp] + CO2 + Acyl-carrier protein (R04968, EC 2.3.1.179). Catalysed by 3-oxoacyl-[acyl-carrier-protein] synthase II: fabF.
26) 3-Oxohexadecanoyl-[acp] => (3R)-3-Hydroxypalmitoyl-[acyl-carrier protein]. (3R)-3-Hydroxypalmitoyl-[acyl-carrier protein] + NADP+ <=> 3-Oxohexadecanoyl-[acp] + NADPH + H+ (R04543, EC 1.1.1.100). Catalysed by 3-oxoacyl-[acyl-carrier protein] reductase: fabG.
27) (3R)-3-Hydroxypalmitoyl-[acyl-carrier protein] => trans-Hexadec-2-enoyl-[acp]. (3R)-3-Hydroxypalmitoyl-[acyl-carrier protein] <=> trans-Hexadec-2-enoyl-[acp] + H2O (R04544, EC 4.2.1.59). Catalysed by 3-hydroxyacyl-[acyl-carrier-protein] dehydratase: fabZ.
28) trans-Hexadec-2-enoyl-[acp] => Hexadecanoyl-[acp]. Hexadecanoyl-[acp] + NAD+ <=> trans-Hexadec-2-enoyl-[acp] + NADH + H+ (R04969, EC 1.3.1.9). Catalysed by enoyl-[acyl-carrier protein] reductase I: fabI; enoyl-[acyl-carrier protein] reductase II: ECHJAX_0186. Alternatively: Hexadecanoyl-[acp] + NADP+ <=> trans-Hexadec-2-enoyl-[acp] + NADPH + H+ (R04970, EC 1.3.1.10). Catalysed by enoyl-[acyl-carrier protein] reductase I: fabI.

[Reaction sequence 2 (genes listed for only part of it)]
1) Acetyl-CoA => Malonyl-CoA. Reaction R00742.
2) Malonyl-CoA => Malonyl-[acyl-carrier protein]. Malonyl-CoA + Acyl-carrier protein <=> CoA + Malonyl-[acyl-carrier protein] (R01626, EC 2.3.1.39). Catalysed by [acyl-carrier-protein] S-malonyltransferase: fabD (ECHJAX_0867).
3) From the substrate of step 1: Acetyl-CoA => Acetyl-[acyl-carrier protein]. Reaction R01624.
4) Acetyl-[acyl-carrier protein] + Malonyl-[acyl-carrier protein] => Acetoacetyl-[acp]. Reaction R04355 (fabF), as in step 1 of reaction sequence 1.
- Alternative to steps 3-4: Acetyl-CoA + Malonyl-[acyl-carrier protein] => Acetoacetyl-[acp]. Acetyl-CoA + Malonyl-[acyl-carrier protein] <=> Acetoacetyl-[acp] + CoA + CO2 (R10707, EC 2.3.1.180). Catalysed by 3-oxoacyl-[acyl-carrier-protein] synthase III: fabH (ECHJAX_0673).

[Further reactions]
- (S)-3-Hydroxyhexadecanoyl-CoA <=> 3-Oxopalmitoyl-CoA. (S)-3-Hydroxyhexadecanoyl-CoA + NAD+ <=> 3-Oxopalmitoyl-CoA + NADH + H+ (R04737, EC 1.1.1.35). Catalysed by 3-hydroxyacyl-CoA dehydrogenase: ECHJAX_0543.
- (S)-3-Hydroxytetradecanoyl-CoA <=> 3-Oxotetradecanoyl-CoA. (S)-3-Hydroxytetradecanoyl-CoA + NAD+ <=> 3-Oxotetradecanoyl-CoA + NADH (R04739, EC 1.1.1.35). Catalysed by 3-hydroxyacyl-CoA dehydrogenase: ECHJAX_0543.
- (S)-3-Hydroxydodecanoyl-CoA <=> 3-Oxododecanoyl-CoA. (S)-3-Hydroxydodecanoyl-CoA + NAD+ <=> 3-Oxododecanoyl-CoA + NADH + H+ (R04741, EC 1.1.1.35). Catalysed by 3-hydroxyacyl-CoA dehydrogenase: ECHJAX_0543.
- (S)-Hydroxydecanoyl-CoA <=> 3-Oxodecanoyl-CoA. (S)-Hydroxydecanoyl-CoA + NAD+ <=> 3-Oxodecanoyl-CoA + NADH + H+ (R04743, EC 1.1.1.35). Catalysed by 3-hydroxyacyl-CoA dehydrogenase: ECHJAX_0543.
- (S)-3-Hydroxyoctanoyl-CoA <=> 3-Oxooctanoyl-CoA. (S)-3-Hydroxyoctanoyl-CoA + NAD+ <=> 3-Oxooctanoyl-CoA + NADH + H+ (R04745, EC 1.1.1.35). Catalysed by 3-hydroxyacyl-CoA dehydrogenase: ECHJAX_0543.
- (S)-Hydroxyhexanoyl-CoA <=> 3-Oxohexanoyl-CoA. (S)-Hydroxyhexanoyl-CoA + NAD+ <=> 3-Oxohexanoyl-CoA + NADH + H+ (R04748, EC 1.1.1.35). Catalysed by 3-hydroxyacyl-CoA dehydrogenase: ECHJAX_0543.
- (S)-3-Hydroxybutanoyl-CoA <=> Acetoacetyl-CoA. (S)-3-Hydroxybutanoyl-CoA + NAD+ <=> Acetoacetyl-CoA + NADH + H+ (R01975, EC 1.1.1.35). Catalysed by 3-hydroxyacyl-CoA dehydrogenase: ECHJAX_0543.
- Hexadecanoyl-[acp] => 3-Oxostearoyl-[acp]. Hexadecanoyl-[acp] + Malonyl-[acyl-carrier protein] <=> 3-Oxostearoyl-[acp] + Acyl-carrier protein + CO2 (R07762, EC 2.3.1.179). Catalysed by 3-oxoacyl-[acyl-carrier-protein] synthase II: fabF.
- 3-Oxostearoyl-[acp] => (3R)-3-Hydroxyoctadecanoyl-[acyl-carrier protein]. 3-Oxostearoyl-[acp] + NADPH + H+ <=> (3R)-3-Hydroxyoctadecanoyl-[acyl-carrier protein] + NADP+ (R07763, EC 1.1.1.100). Catalysed by 3-oxoacyl-[acyl-carrier protein] reductase: fabG.
- (3R)-3-Hydroxyoctadecanoyl-[acyl-carrier protein] => (2E)-Octadecenoyl-[acp]. (3R)-3-Hydroxyoctadecanoyl-[acyl-carrier protein] <=> (2E)-Octadecenoyl-[acp] + H2O (R07764, EC 2.3.1.-, 4.2.1.-). Catalysed by 3-hydroxyacyl-[acyl-carrier-protein] dehydratase: fabZ.
- (2E)-Octadecenoyl-[acp] => Octadecanoyl-[acyl-carrier protein]. (2E)-Octadecenoyl-[acp] + NADH + H+ <=> Octadecanoyl-[acyl-carrier protein] + NAD+ (R07765, EC 1.3.1.9). Catalysed by enoyl-[acyl-carrier protein] reductase I: fabI; enoyl-[acyl-carrier protein] reductase II: ECHJAX_0186.

The pathway described above: Fatty acid metabolism - Ehrlichia chaffeensis Jax
KEGG pathway echj01212
Class: Pathway map

[Modules complete in this genome]
- Fatty acid biosynthesis, elongation (M00083)
